One subsystem of ModelinRefCondition_mgdg180_c (bgoli/cbmpy-dev), a genome-scale metabolic model of an organism or community that the file does not name: 14 reactions.
The model file names no subsystems; reactions are grouped by the subsystem or pathway that their identifiers have in BiGG, VMH, KEGG or MetaCyc, so a group may be only a fragment of its pathway.

reaction | equation | compartment | EC | gene rule | PMID
3-isopropylmalate dehydrogenase reversible | NAD+ + 3-Carboxy-2-hydroxy-4-methylpentanoate → H+ + NADH + 3-Carboxy-4-methyl-2-oxopentanoate | cytosol | 1.1.1.85 | - | -
2-Oxo-4-methyl-3-carboxypentanoate decarboxylation | H+ + 3-Carboxy-4-methyl-2-oxopentanoate → CO2 + 4-Methyl-2-oxopentanoate | cytosol | 1.1.1.85 | - | -
leucine transaminase (irreversible) | L-Glutamate + 4-Methyl-2-oxopentanoate → 2-Oxoglutarate + L-Leucine | cytosol | 2.6.1.42, 2.6.1.6, 2.6.1.67 | - | -
valine transaminase | 2-Oxoglutarate + L-Valine ⇌ L-Glutamate + 3-Methyl-2-oxobutanoate | cytosol | 2.6.1.42, 2.6.1.6 | - | -
2-isopropylmalate synthase | H2O + Acetyl-CoA + 3-Methyl-2-oxobutanoate → H+ + CoA + 3-Carboxy-3-hydroxy-4-methylpentanoate | cytosol | 2.3.3.13 | - | -
2-isopropylmalate hydratase | H2O + 2-Isopropylmaleate ⇌ 3-Carboxy-3-hydroxy-4-methylpentanoate | cytosol | 4.2.1.33 | - | -
leucine transaminase | 2-Oxoglutarate + L-Leucine ⇌ L-Glutamate + 4-Methyl-2-oxopentanoate | cytosol | 2.6.1.42, 2.6.1.6, 2.6.1.67 | - | -
isoleucine transaminase | 2-Oxoglutarate + L-Isoleucine ⇌ L-Glutamate + (S)-3-Methyl-2-oxopentanoate | cytosol | 2.6.1.42 | - | -
Dihydroxy-acid dehydratase (2,3-dihydroxy-3-methylpentanoate) | (R)-2,3-Dihydroxy-3-methylpentanoate → H2O + (S)-3-Methyl-2-oxopentanoate | cytosol | 4.2.1.9 | - | -
acetolactate synthase | H+ + 2 Pyruvate → CO2 + (S)-2-Acetolactate | cytosol | 2.2.1.6 | - | -
L-threonine deaminase | L-Threonine → Ammonium + 2-Oxobutanoate | cytosol | 4.3.1.19 | - | -
2-aceto-2-hydroxybutanoate synthase | H+ + Pyruvate + 2-Oxobutanoate → CO2 + (S)-2-Aceto-2-hydroxybutanoate | cytosol | 2.2.1.6 | - | -
3-isopropylmalate dehydratase | 3-Carboxy-2-hydroxy-4-methylpentanoate ⇌ H2O + 2-Isopropylmaleate | cytosol | 4.2.1.33 | - | -
dihydroxy-acid dehydratase (2,3-dihydroxy-3-methylbutanoate) | (R)-2,3-Dihydroxy-3-methylbutanoate → H2O + 3-Methyl-2-oxobutanoate | cytosol | 4.2.1.9 | - | -

Subsystem: Valine, leucine, and isoleucine metabolism